A KEGG organism pathway
Organism: Porphyromonas gingivalis ATCC 33277 (Prokaryotes > Bacteria > Bacteroidota > Porphyromonas)
The steps and any description are KEGG's general ones. This genome's genes are matched to them by orthology.

Genes:
- PGN_1608: neuraminidase [K01186; EC 3.2.1.18]
- PGN_0030: beta-mannosidase [K01192; EC 3.2.1.25]
- PGN_1690: putative exported fucosidase [K01206; EC 3.2.1.51]
- PGN_1811: putative alpha-L-fucosidase [K01206; EC 3.2.1.51]
- PGN_0039: beta-hexosaminidase [K12373; EC 3.2.1.52]

Name of this pathway: Lysosome - Porphyromonas gingivalis ATCC 33277
KEGG pathway pgn04142
Class: Cellular Processes > Transport and catabolism

Lysosomes are membrane-delimited organelles in animal cells serving as the cell's main digestive compartment to which all sorts of macromolecules are delivered for degradation. They contain more than 40 hydrolases in an acidic environment (pH of about 5). After synthesis in the ER, lysosomal enzymes are decorated with mannose-6-phosphate residues, which are recognized by mannose-6-phosphate receptors in the trans-Golgi network. They are packaged into clathrin-coated vesicles and are transported to late endosomes. Substances for digestion are acquired by the lysosomes via a series of processes including endocytosis, phagocytosis, and autophagy.
